# Cardiolipin Biosynthesis CL(i-13:0/a-25:0/i-24:0/i-15:0) (SMP0056876, PW057797)

Organism: Homo sapiens
Category: Disease

## Description
Cardiolipin (CL) is an important component of the inner mitochondrial membrane where it constitutes about 20% of the total lipid composition. It is essential for the optimal function of numerous enzymes that are involved in mitochondrial energy metabolism. (Wikipedia) Cardiolipin biosynthesis occurs mainly in the mitochondria, but there also exists an alternative synthesis route for CDP-diacylglycerol that takes place in the endoplasmic reticulum. This second route may supplement this pathway. All membrane-localized enzymes are coloured dark green in the image. First, dihydroxyacetone phosphate (or glycerone phosphate) from glycolysis is used by the cytosolic enzyme glycerol-3-phosphate dehydrogenase [NAD(+)] to synthesize sn-glycerol 3-phosphate. Second, the mitochondrial outer membrane enzyme glycerol-3-phosphate acyltransferase esterifies an acyl-group to the sn-1 position of sn-glycerol 3-phosphate to form 1-acyl-sn-glycerol 3-phosphate (lysophosphatidic acid or LPA). Third, the enzyme 1-acyl-sn-glycerol-3-phosphate acyltransferase converts LPA into phosphatidic acid (PA or 1,2-diacyl-sn-glycerol 3-phosphate) by esterifying an acyl-group to the sn-2 position of the glycerol backbone. PA is then transferred to the inner mitochondrial membrane to continue cardiolipin synthesis. Fourth, magnesium-dependent phosphatidate cytidylyltransferase catalyzes the conversion of PA into CDP-diacylglycerol. Fifth, CDP-diacylglycerol--glycerol-3-phosphate 3-phosphatidyltransferase synthesizes phosphatidylglycerophosphate (PGP). Sixth, phosphatidylglycerophosphatase and protein-tyrosine phosphatase dephosphorylates PGP to form phosphatidylglycerol (PG). Last, cardiolipin synthase catalyzes the synthesis of cardiolipin by transferring a phosphatidyl group from a second CDP-diacylglycerol to PG. It requires a divalent metal cation cofactor. Newly synthesized cardiolipins undergo remodeling, a process carried out by the enzyme tafazzin. A mutated tafazzin gene disrupts this post-synthetic remodeling and causes Barth syndrome (BTHS), an X-linked human disease (PMID: 16973164). BTHS patients seem to lack acyl specificity and consequently, many potential cardiolipin species can exist (PMID: 16226238).

## Steps
1. NADH + Dihydroxyacetone phosphate + Hydrogen Ion => NAD + Glycerol 3-phosphate; catalysed by Glycerol-3-phosphate dehydrogenase [NAD(+)], cytoplasmic (GPD1)
2. Isotridecanoyl-CoA + Glycerol 3-phosphate => Coenzyme A + LPA(i-13:0/0:0); catalysed by Glycerol-3-phosphate acyltransferase 1, mitochondrial (GPAM)
3. LPA(i-13:0/0:0) + Anteisopentacosanoyl-CoA => Coenzyme A + PA(i-13:0/a-25:0); catalysed by 1-acyl-sn-glycerol-3-phosphate acyltransferase epsilon (AGPAT5)
4. Cytidine triphosphate + PA(i-13:0/a-25:0) => CDP-DG(i-13:0/a-25:0) + Pyrophosphate; catalysed by Phosphatidate cytidylyltransferase 2 (CDS2); EC 2.7.7.41
5. CDP-DG(i-13:0/a-25:0) + Glycerol 3-phosphate => Cytidine monophosphate + PGP(i-13:0/a-25:0); catalysed by CDP-diacylglycerol--glycerol-3-phosphate 3-phosphatidyltransferase, mitochondrial (PGS1); EC 2.7.8.5
6. Water + PGP(i-13:0/a-25:0) => PG(i-13:0/a-25:0) + Phosphate; catalysed by Phosphatidylglycerophosphatase and protein-tyrosine phosphatase 1 (PTPMT1)
7. PG(i-13:0/a-25:0) + CDP-DG(i-24:0/i-15:0) => Cytidine monophosphate + CL(i-13:0/a-25:0/i-24:0/i-15:0); catalysed by Cardiolipin synthase (CRLS1)

## Linked pathways
Glycolysis via Dihydroxyacetone phosphate

## Proteins
Phosphatidate cytidylyltransferase 2 (CDS2, O95674); Cardiolipin synthase (CRLS1, Q9UJA2); CDP-diacylglycerol--glycerol-3-phosphate 3-phosphatidyltransferase, mitochondrial (PGS1, Q32NB8); Glycerol-3-phosphate acyltransferase 1, mitochondrial (GPAM, Q9HCL2); Glycerol-3-phosphate dehydrogenase [NAD(+)], cytoplasmic (GPD1, P21695); Phosphatidylglycerophosphatase and protein-tyrosine phosphatase 1 (PTPMT1, Q8WUK0); 1-acyl-sn-glycerol-3-phosphate acyltransferase epsilon (AGPAT5, Q9NUQ2)

## Metabolites
Anteisopentacosanoyl-CoA; CDP-DG(i-13:0/a-25:0); CDP-DG(i-24:0/i-15:0); CL(i-13:0/a-25:0/i-24:0/i-15:0); Coenzyme A; Cytidine monophosphate; Cytidine triphosphate; Dihydroxyacetone phosphate; Glycerol 3-phosphate; Hydrogen Ion; Isotridecanoyl-CoA; LPA(i-13:0/0:0); NAD; NADH; PA(i-13:0/a-25:0); PG(i-13:0/a-25:0); PGP(i-13:0/a-25:0); Phosphate; Pyrophosphate; Water

## References
PMID 16678169, PMID 21173190, PMID 22409430, PMID 18238778, PMID 16460752, PMID 24549054, PMID 7772607, PMID 14702039, PMID 17974005